Gut microbiome atlas model msp_1160: Pyrimidine metabolism
Organism: [Clostridiaceae] bacterium CIM:MAG 987 / [Clostridium] sp. CAG:533 (metagenomic species pangenome msp_1160)
33 reactions.
The model file names no subsystems; reactions are grouped by the subsystem or pathway that their identifiers have in BiGG, VMH, KEGG or MetaCyc, so a group may be only a fragment of its pathway.

1. Cytidine-5'-monophosphate phosphoribo(deoxyribo)hydrolase, EC 3.2.2.10
   H2O + CMP <=> ribose-5-phosphate + Cytosine  (cytosol)

2. Cytidine:orthophosphate alpha-D-ribosyltransferase, EC 2.4.2.2
   Phosphate + H+ + Cytidine <=> Cytosine + Ribose 1-phosphate  (cytosol)

3. Uridine:orthophosphate ribosyltransferase, EC 2.4.2.2, 2.4.2.3
   Phosphate + H+ + Uridine <=> Uracil + Ribose 1-phosphate  (cytosol)

4. UMP:pyrophosphate phosphoribosyltransferase, EC 2.4.2.9
   Uracil + PRPP => PPi + UMP  (cytosol)

5. ATP:nucleoside-phosphate phosphotransferase, EC 2.7.4.4, 2.7.4.14, 2.7.4.22, 2.7.4.-
   ATP + UMP <=> ADP + UDP  (cytosol)

6. Uridine 5'-monophosphate phosphohydrolase, EC 3.1.3.5, 3.1.3.5
   H2O + UMP => Phosphate + H+ + Uridine  (cytosol)

7. ATP:uridine 5'-phosphotransferase, EC 2.7.1.48
   ATP + Uridine => ADP + UMP  (cytosol)

8. Orotidine-5'-phosphate carboxy-lyase, EC 4.1.1.23
   H+ + Orotidylic acid <=> CO2 + UMP  (cytosol)

9. UTP:uridine 5'-phosphotransferase, EC 2.7.1.48
   UTP + Uridine => UDP + UMP  (cytosol)

10. GTP:uridine 5'-phosphotransferase, EC 2.7.1.48
   GTP + Uridine => GDP + UMP  (cytosol)

11. ITP:uridine 5'-phosphotransferase, EC 2.7.1.48
   ITP + Uridine => IDP + UMP  (cytosol)

12. dGTP:uridine 5'-phosphotransferase, EC 2.7.1.48
   dGTP + Uridine => UMP + dGDP  (cytosol)

13. dUTP:uridine 5'-phosphotransferase, EC 2.7.1.48
   Uridine + dUTP => UMP + dUDP  (cytosol)

14. ATP:dTMP phosphotransferase, EC 2.7.4.4, 2.7.4.9
   ATP + dUMP <=> ADP + dUDP  (cytosol)

15. deoxyuridine:orthophosphate 2-deoxy-D-ribosyltransferase, EC 2.4.2.1, 2.4.2.4, 2.4.2.23, 2.4.2.2
   Phosphate + H+ + Deoxyuridine <=> Uracil + deoxyribose-1-phosphate  (cytosol)

16. Thymidine:orthophosphate deoxyribosyltransferase, EC 2.4.2.4
   Phosphate + H+ + Thymidine <=> Thymine + deoxyribose-1-phosphate  (cytosol)

17. Cytidine-5'-monophosphate phosphohydrolase, EC 3.1.3.5, 3.1.3.5
   H2O + CMP => Phosphate + H+ + Cytidine  (cytosol)

18. ATP:cytidine 5'-phosphotransferase, EC 2.7.1.48
   ATP + Cytidine => ADP + CMP  (cytosol)

19. UTP:cytidine 5'-phosphotransferase, EC 2.7.1.48
   UTP + Cytidine => UDP + CMP  (cytosol)

20. GTP:cytidine 5'-phosphotransferase, EC 2.7.1.48
   GTP + Cytidine => GDP + CMP  (cytosol)

21. ITP:cytidine 5'-phosphotransferase, EC 2.7.1.48
   ITP + Cytidine => CMP + IDP  (cytosol)

22. Cytidine aminohydrolase, EC 3.5.4.5
   H2O + H+ + Cytidine => NH3 + Uridine  (cytosol)

23. dGTP:cytidine 5'-phosphotransferase, EC 2.7.1.48
   dGTP + Cytidine => CMP + dGDP  (cytosol)

24. dUTP:cytidine 5'-phosphotransferase, EC 2.7.1.48
   dUTP + Cytidine => CMP + dUDP  (cytosol)

25. UTP:ammonia ligase(ADP-forming), EC 6.3.4.2
   H2O + ATP + L-Glutamine + UTP => ADP + Phosphate + L-Glutamate + CTP + 2 H+  (cytosol)

26. Carbon-dioxide:L-glutamine amido-ligase (ADP-forming,, EC 6.3.5.5
   H2O + 2 ATP + L-Glutamine + H2CO3 => 2 ADP + Phosphate + L-Glutamate + H+ + Carbamoylphosphate  (cytosol)

27. ATP:dTMP phosphotransferase, EC 2.7.4.12, 2.7.4.9
   ATP + dTMP <=> ADP + dTDP  (cytosol)

28. Deoxycytidine aminohydrolase, EC 3.5.4.14, 3.5.4.5
   H2O + H+ + Deoxycytidine => NH3 + Deoxyuridine  (cytosol)

29. ATP:deoxyuridine 5'-phosphotransferase, EC 2.7.1.21
   ATP + Deoxyuridine => ADP + dUMP  (cytosol)

30. 5'-nucleotidase (dUMP), EC 3.1.3.5, 3.1.3.5
   H2O + dUMP => Phosphate + H+ + Deoxyuridine  (cytosol)

31. Ribonucleotide reductase: UTP, EC 1.17.4.2
   UTP + trdrd => H2O + dUTP + trdox  (cytosol)

32. dUTP nucleotidohydrolase, EC 3.6.1.19, 3.6.1.23
   H2O + dUTP => PPi + dUMP  (cytosol)

33. TRDR, EC 1.6.4.5, 1.8.1.9
   NADP + trdrd => NADPH + H+ + trdox  (cytosol)